One subsystem of Gut microbiome atlas model msp_0779, a genome-scale metabolic model of [Clostridium] sp. CAG:417 (metagenomic species pangenome msp_0779): 5 reactions.
The model file names no subsystems; reactions are grouped by the subsystem or pathway that their identifiers have in BiGG, VMH, KEGG or MetaCyc, so a group may be only a fragment of its pathway.

- 2 H2O2 -> 2 H2O + O2 in the cytosol. hydrogen-peroxide:hydrogen-peroxide oxidoreductase (EC 1.11.1.6), no gene assigned.
- H2O + 2-Phosphoglycolate -> Phosphate + H+ + Glycolate in the cytosol. 2-Phosphoglycolate phosphohydrolase (EC 3.1.3.18), no gene assigned.
- O2 + Glycolate -> H2O2 + Glyoxalate in the cytosol. (S)-2-Hydroxy-acid:oxygen 2-oxidoreductase (EC 1.1.3.15), no gene assigned.
- NAD + 1,2-Ethanediol <-> NADH + H+ + Glycolaldehyde in the cytosol. Glycol:NAD+ oxidoreductase (EC 1.1.1.77), no gene assigned.
- H2O + NAD + Glycolaldehyde -> NADH + 2 H+ + Glycolate in the cytosol. glycolaldehyde:NAD+ oxidoreductase (EC 1.2.1.21), no gene assigned.

Subsystem: Glyoxylate and dicarboxylate metabolism